Cysteine and methionine metabolism in an organism or community that the file does not name
Subsystem of target_model_Cluster36_t1pks_otherks (kaist-sbml/gem), a genome-scale metabolic model of an organism or community that the file does not name. It holds 9 reactions and 7 genes.

1. ATP:S5-methyl-5-thio-D-ribose 1-phosphotransferase (R04143)
   5-Methylthio-5-deoxy-D-ribose 1-phosphate + ADP + H+ <-> ATP + 5-Methylthio-D-ribose  (cytoplasm)
   Genes: SAP1_RS34320

2. 1,2-dihydroxy-5-(methylthio)pent-1-en-3-one:oxygen oxidoreductase (formate- and CO-forming) (R07363)
   Formate + H+ + carbon monoxide(1+) + 3-(Methylthio)propanoate <-> 1,2-Dihydroxy-5-(methylthio)pent-1-en-3-one + O2  (cytoplasm)
   Genes: SAP1_RS34315

3. 1,2-dihydroxy-5-(methylthio)pent-1-en-3-one:oxygen oxidoreductase (formate-forming) (R07364)
   4-methylthio-2-oxobutanoate + H+ + Formate <-> O2 + 1,2-Dihydroxy-5-(methylthio)pent-1-en-3-one  (cytoplasm)
   Genes: SAP1_RS34315

4. 2-hydroxy-5-(methylthio)-3-oxopent-1-enyl phosphate phosphohydrolase (R07394)
   1,2-Dihydroxy-5-(methylthio)pent-1-en-3-one + Phosphate <-> H2O + 2-Hydroxy-3-keto-5-methylthiopentenyl-1-phosphate  (cytoplasm)
   Genes: SAP1_RS34310

5. 2,3-diketo-5-methylthiopentyl-1-phosphate keto---enol-isomerase (R07393)
   5-(methylsulfanyl)-2,3-dioxopentyl phosphate(2-) <-> 2-Hydroxy-3-keto-5-methylthiopentenyl-1-phosphate  (cytoplasm)
   Genes: SAP1_RS34310

6. 5-(methylthio)-2,3-dioxopentyl-phosphate phosphohydrolase (isomerizing) (R07395)
   H2O + 5-(methylsulfanyl)-2,3-dioxopentyl phosphate(2-) <-> 1,2-Dihydroxy-5-(methylthio)pent-1-en-3-one + Phosphate  (cytoplasm)
   Genes: SAP1_RS34310

7. S-adenosyl-L-methionine:DNA (cytosine-5-)-methyltransferase (R04858)
   H+ + a DNA 5-methylcytosine + S-Adenosyl-L-homocysteine <-> DNA + S-Adenosyl-L-methionine  (cytoplasm)
   Genes: SAP1_RS28650

8. L-Cysteine:oxygen oxidoreductase (R00893)
   H+ + 3-sulfino-L-alanine <-> L-Cysteine + O2  (cytoplasm)
   Genes: SAP1_RS13015 or SAP1_RS26070

9. S-methyl-5-thio-D-ribulose-1-phosphate hydro-lyase (R07392)
   5-(methylsulfanyl)-2,3-dioxopentyl phosphate(2-) + H2O <-> 5-Methylthio-5-deoxy-D-ribulose 1-phosphate  (cytoplasm)
   Genes: SAP1_RS34305

Genes: SAP1_RS34320, SAP1_RS34315, SAP1_RS28650, SAP1_RS34310, SAP1_RS13015, SAP1_RS26070, SAP1_RS34305